AGORA2 Streptococcus mutans ATCC 25175: Vitamin B2 metabolism
Organism: Streptococcus mutans ATCC 25175
5 reactions and 6 genes.

- 4 Fe2+ + 4 H+ + O2 => 4 Fe3+ + 2 H2O in the cytosol. Ferroxidase (EC 1.16.3.1), encoded by g.31498.CDS.181. MetaNetX MNXR2250.
- ATP + GTP => AMP + Guanosine 3-diphosphate 5-triphosphate + H+ in the cytosol. GTP diphosphokinase (EC 2.7.6.5), encoded by g.31498.CDS.1679 or (g.31498.CDS.415 or g.31498.CDS.203). MetaNetX MNXR69192.
- H2O + NMN => phosphate + N-Ribosylnicotinamide in the cytosol. 5-Nucleotidase (dTMP) (EC 3.1.3.35, 3.1.3.5, 3.1.3.89), encoded by g.31498.CDS.1004. MetaNetX MNXR15016.
- ATP + Riboflavin => ADP + FMN + H+ in the cytosol. Riboflavin Kinase (EC 2.7.1.26), encoded by 1257041.3.peg.1024. KEGG R00549; MetaNetX MNXR103429.
- ATP + FMN + H+ => FAD + Diphosphate in the cytosol. FMN Adenylyltransferase (EC 2.7.7.2), encoded by 1257041.3.peg.1024. Rhea 17240; KEGG R00161; MetaNetX MNXR95501.